105219.63 (emmamglass/ProbioticsAndWomensHealth): Drug metabolism - other enzymes
Organism: Ralstonia mannitolilytica
11 reactions and 7 genes.
The model file names no subsystems; reactions are grouped by the subsystem or pathway that their identifiers have in BiGG, VMH, KEGG or MetaCyc, so a group may be only a fragment of its pathway.
Identifiers like dau:Daud_2046 are KEGG genes, often of other species, which seem to stand in for this genome's matching genes.

reaction | equation | compartment | EC | gene rule | PMID
rxn11749_c: 5'-deoxy-5-fluorocytidine aminohydrolase | 5'-Deoxy-5-fluorocytidine + H2O + H+ ⇌ Doxifluridine + NH3 | cytosol | 3.5.4.5 | dau:Daud_2046 | -
rxn11778_c: acetyl-CoA:acetylhydrazine N-acetyltransferase | Acetylhydrazine + Acetyl-CoA → Diacetylhydrazine + CoA | cytosol | 2.3.1.5 | mcz:BN45_100065 | -
rxn11776_c: acetyl-CoA: isoniazid N-acetyltransferase | Isoniazid + Acetyl-CoA → N-Acetylisoniazid + CoA | cytosol | 2.3.1.5 | mcz:BN45_100065 | -
rxn11766_c: 6-Methylthiopurine 5'-Monophosphate Ribonucleotide:Diphosphate Phospho-D-Ribosyltransferase | 6-Methylmercaptopurine + PRPP ⇌ 6-Methylthioinosine-5'-monophosphate + PPi + H+ | cytosol | 2.4.2.8 | rmn:TK49_06345 | -
rxn11767_c: S-Adenosyl-L-Methionine:6-Thioinosine 5'-Monophosphate S-Methyltransferase | S-Adenosyl-L-methionine + 6-Thioinosine 5'-monophosphate ⇌ S-Adenosyl-homocysteine + H+ + 6-Methylthioinosine-5'-monophosphate | cytosol | 2.1.1.67 | mbs:MRBBS_3116 | -
rxn11774_c: S-Adenosyl-L-Methionine:6-Thioguanosine Monophosphate S-Methyltransferase | S-Adenosyl-L-methionine + 6-Thioguanosine monophosphate ⇌ 6-Methylthioguanosine monophosphate + S-Adenosyl-homocysteine + H+ | cytosol | 2.1.1.67 | mbs:MRBBS_3116 | -
rxn11765_c: 6-Thioinosine 5'-Monophosphate:Diphosphate Phospho-D-Ribosyltransferase | Mercaptopurine + PRPP ⇌ 6-Thioinosine 5'-monophosphate + PPi + H+ | cytosol | 2.4.2.8 | rmn:TK49_06345 | -
rxn11768_c: 6-thioinosine 5'-monophosphate:NAD+ oxidoreductase | 6-Thioinosine 5'-monophosphate + H2O + NAD ⇌ 6-Thioxanthine 5'-monophosphate + NADH + H+ | cytosol | 1.1.1.205 | pyn:PNA2_0926 or rmn:TK49_11295 | -
rxn11772_c: 6-Thioxanthine 5'-Monophosphate:L-Glutamine Amido-Ligase (Amp-Forming) | H2O + ATP + L-Glutamine + 6-Thioxanthine 5'-monophosphate ⇌ 6-Thioguanosine monophosphate + PPi + AMP + L-Glutamate + 3 H+ | cytosol | 6.3.5.2 | rmn:TK49_11305 | -
rxn11773_c: 6-Thioguanosine Monophosphate:Diphosphate Phospho-D-Ribosyltransferase | Thioguanine + PRPP ⇌ 6-Thioguanosine monophosphate + PPi + H+ | cytosol | 2.4.2.8 | rmn:TK49_06345 | -
rxn02629_c: S-Adenosyl-L-methionine:thiopurine S-methyltransferase | Thiopurine + S-Adenosyl-L-methionine → Thiopurine S-methylether + S-Adenosyl-homocysteine + H+ | cytosol | 2.1.1.67 | mbs:MRBBS_3116 | -

Genes: dau:Daud_2046, pyn:PNA2_0926, rmn:TK49_11295, mcz:BN45_100065, rmn:TK49_06345, rmn:TK49_11305, mbs:MRBBS_3116